# Biosynthesis of cofactors - Cebidichthys violaceus (monkeyface prickleback)
KEGG pathway cve01240
Organism: Cebidichthys violaceus (monkeyface prickleback) (Eukaryotes > Animals > Fishes > other Teleostei)
Genes are placed on KEGG's reference pathway by orthology. The organism may not use every step.
Class: Pathway map

Heme biosynthesis, animals and fungi, glycine => heme (module M00868, complete in this genome)
1) Glycine => 5-Aminolevulinate. Succinyl-CoA + Glycine <=> 5-Aminolevulinate + CoA + CO2 (R00830, EC 2.3.1.37). Catalysed by 5-aminolevulinate synthase: alas1 (137873865), 137886932, alas2 (137889376).
2) 5-Aminolevulinate => Porphobilinogen. 2 5-Aminolevulinate <=> Porphobilinogen + 2 H2O (R00036, EC 4.2.1.24). Catalysed by porphobilinogen synthase: alad (137888930).
3) Porphobilinogen => Hydroxymethylbilane. 4 Porphobilinogen + H2O <=> Hydroxymethylbilane + 4 Ammonia (R00084, EC 2.5.1.61). Catalysed by hydroxymethylbilane synthase: 137868648.
4) Hydroxymethylbilane => Uroporphyrinogen III. Hydroxymethylbilane <=> Uroporphyrinogen III + H2O (R03165, EC 4.2.1.75). Catalysed by uroporphyrinogen-III synthase: uros (137892068).
5) Uroporphyrinogen III => Coproporphyrinogen III. Uroporphyrinogen III <=> Coproporphyrinogen III + 4 CO2 (R03197, EC 4.1.1.37). Catalysed by uroporphyrinogen decarboxylase: urod (137866099).
6) Coproporphyrinogen III => Protoporphyrinogen IX. Coproporphyrinogen III + Oxygen <=> Protoporphyrinogen IX + 2 CO2 + 2 H2O (R03220, EC 1.3.3.3). Catalysed by coproporphyrinogen III oxidase: cpox (137870289).
7) Protoporphyrinogen IX => Protoporphyrin. Protoporphyrinogen IX + 3 Oxygen <=> Protoporphyrin + 3 Hydrogen peroxide (R03222, EC 1.3.3.4). Catalysed by protoporphyrinogen/coproporphyrinogen III oxidase: ppox (137890484).
8) Protoporphyrin => Heme. Protoporphyrin + Fe2+ <=> Heme + 2 H+ (R00310, EC 4.98.1.1). Catalysed by protoporphyrin/coproporphyrin ferrochelatase: fech (137868942).

NAD biosynthesis, tryptophan => quinolinate => NAD (module M00912, complete in this genome)
1) L-Tryptophan => L-Formylkynurenine. L-Tryptophan + Oxygen <=> L-Formylkynurenine (R00678, EC 1.13.11.52). Catalysed by indoleamine 2,3-dioxygenase: ido1 (137867482), 137877368.
2) L-Formylkynurenine => L-Kynurenine. L-Formylkynurenine + H2O <=> Formate + L-Kynurenine (R01959, EC 3.5.1.9). Catalysed by arylformamidase: afmid (137886578).
3) L-Kynurenine => 3-Hydroxy-L-kynurenine. L-Kynurenine + Oxygen + NADPH + H+ <=> 3-Hydroxy-L-kynurenine + NADP+ + H2O (R01960, EC 1.14.13.9). Catalysed by kynurenine 3-monooxygenase: kmo (137884609).
4) 3-Hydroxy-L-kynurenine => 3-Hydroxyanthranilate. 3-Hydroxy-L-kynurenine + H2O <=> 3-Hydroxyanthranilate + L-Alanine (R02668, EC 3.7.1.3). Catalysed by kynureninase: kynu (137878900).
5) 3-Hydroxyanthranilate => 2-Amino-3-carboxymuconate semialdehyde. 3-Hydroxyanthranilate + Oxygen <=> 2-Amino-3-carboxymuconate semialdehyde (R02665, EC 1.13.11.6). Catalysed by 3-hydroxyanthranilate 3,4-dioxygenase: haao (137885154).
6) 2-Amino-3-carboxymuconate semialdehyde => Quinolinate. Quinolinate + H2O <=> 2-Amino-3-carboxymuconate semialdehyde (R04293). Non-enzymatic.
7) Quinolinate => Nicotinate D-ribonucleotide. Nicotinate D-ribonucleotide + Diphosphate + CO2 <=> Quinolinate + 5-Phospho-alpha-D-ribose 1-diphosphate (R03348, EC 2.4.2.19). Catalysed by nicotinate-nucleotide pyrophosphorylase (carboxylating): 137866400.
8) Nicotinate D-ribonucleotide => Deamino-NAD+. ATP + Nicotinate D-ribonucleotide <=> Diphosphate + Deamino-NAD+ (R03005, EC 2.7.7.1, 2.7.7.18). Catalysed by nicotinamide mononucleotide adenylyltransferase: 137866613, nmnat2 (137884338), 137888127, nmnat1 (137889445).
9) Deamino-NAD+ => NAD+. ATP + Deamino-NAD+ + L-Glutamine + H2O <=> AMP + Diphosphate + NAD+ + L-Glutamate (R00257, EC 6.3.5.1). Catalysed by NAD+ synthase (glutamine-hydrolysing): 137888566.

Adenine ribonucleotide biosynthesis, IMP => ADP,ATP (module M00049, complete in this genome)
1) IMP => N6-(1,2-Dicarboxyethyl)-AMP. GTP + IMP + L-Aspartate <=> GDP + Orthophosphate + N6-(1,2-Dicarboxyethyl)-AMP (R01135, EC 6.3.4.4). Catalysed by adenylosuccinate synthase: adss2 (137879030), adss1 (137880483), adss2l (137886849).
2) N6-(1,2-Dicarboxyethyl)-AMP => AMP. N6-(1,2-Dicarboxyethyl)-AMP <=> Fumarate + AMP (R01083, EC 4.3.2.2). Catalysed by adenylosuccinate lyase: adsl (137878605).
3) AMP => ADP. ATP + AMP <=> 2 ADP (R00127, EC 2.7.4.3). Catalysed by adenylate kinase: ak8 (137866847), 137867078, ak1 (137869122), ak4 (137870401), 137870770, ak2 (137872587), ak7b (137877741), ak5 (137892719); adenylate kinase: ak6 (137879866); adenylate/nucleoside-diphosphate kinase: ak9 (137882325). Alternatively: Nucleoside triphosphate + AMP <=> NDP + ADP (R00333, EC 2.7.4.10). Catalysed by nucleoside-triphosphate--adenylate kinase: ak3 (137868864).
4) ADP => ATP. ATP + NDP <=> ADP + Nucleoside triphosphate (R00331, EC 2.7.4.6). Catalysed by nucleoside-diphosphate kinase: nme6 (137882379), nme7 (137883721), 137884109, nme4 (137885549), nme3 (137885557); adenylate/nucleoside-diphosphate kinase: ak9.

Pyrimidine ribonucleotide biosynthesis, UMP => UDP/UTP,CDP/CTP (module M00052, complete in this genome)
1) UMP <=> UDP. ATP + UMP <=> ADP + UDP (R00158, EC 2.7.4.14). Catalysed by UMP-CMP kinase: cmpk1 (137892600); UMP-CMP kinase 2, mitochondrial: cmpk2 (137884568).
2) UDP <=> UTP. ATP + UDP <=> ADP + UTP (R00156, EC 2.7.4.6). Catalysed by nucleoside-diphosphate kinase: nme6, nme7, 137884109, nme4, nme3; adenylate/nucleoside-diphosphate kinase: ak9.
3) UTP => CTP. ATP + UTP + Ammonia <=> ADP + Orthophosphate + CTP (R00571, EC 6.3.4.2). Catalysed by CTP synthase: ctps1b (137890985). Alternatively: ATP + UTP + L-Glutamine + H2O <=> ADP + Orthophosphate + CTP + L-Glutamate (R00573, EC 6.3.4.2). Catalysed by CTP synthase: ctps1b.
4) CTP <=> CDP. ATP + CDP <=> ADP + CTP (R00570, EC 2.7.4.6). Catalysed by nucleoside-diphosphate kinase: nme6, nme7, 137884109, nme4, nme3; adenylate/nucleoside-diphosphate kinase: ak9.

C1-unit interconversion, eukaryotes (module M00141, complete in this genome)
1) Tetrahydrofolate => 5,10-Methylenetetrahydrofolate. 5,10-Methylenetetrahydrofolate + Glycine + H2O <=> Tetrahydrofolate + L-Serine (R00945, EC 2.1.2.1). Catalysed by glycine hydroxymethyltransferase: shmt2 (137873900), 137878218, 137889399.
2) 5,10-Methylenetetrahydrofolate <=> 5,10-Methenyltetrahydrofolate. 5,10-Methylenetetrahydrofolate + NADP+ <=> 5,10-Methenyltetrahydrofolate + NADPH (R01220, EC 1.5.1.5). Catalysed by methylenetetrahydrofolate dehydrogenase (NADP+) / methenyltetrahydrofolate cyclohydrolase / formyltetrahydrofolate synthetase: mthfd1b (137880301). Alternatively: 5,10-Methylenetetrahydrofolate + NAD+ <=> 5,10-Methenyltetrahydrofolate + NADH (R01218, EC 1.5.1.15). Catalysed by methylenetetrahydrofolate dehydrogenase(NAD+) / 5,10-methenyltetrahydrofolate cyclohydrolase: mthfd2 (137867009), 137867472.
3) 5,10-Methenyltetrahydrofolate <=> 10-Formyltetrahydrofolate. 5,10-Methenyltetrahydrofolate + H2O <=> 10-Formyltetrahydrofolate + H+ (R01655, EC 3.5.4.9). Catalysed by methylenetetrahydrofolate dehydrogenase (NADP+) / methenyltetrahydrofolate cyclohydrolase / formyltetrahydrofolate synthetase: mthfd1b; methylenetetrahydrofolate dehydrogenase(NAD+) / 5,10-methenyltetrahydrofolate cyclohydrolase: mthfd2, 137867472.
4) 10-Formyltetrahydrofolate => Tetrahydrofolate. Tetrahydrofolate + Formate + ATP <=> ADP + Orthophosphate + 10-Formyltetrahydrofolate (R00943, EC 6.3.4.3). Catalysed by methylenetetrahydrofolate dehydrogenase (NADP+) / methenyltetrahydrofolate cyclohydrolase / formyltetrahydrofolate synthetase: mthfd1b; monofunctional C1-tetrahydrofolate synthase, mitochondrial: mthfd1l (137882383).

Coenzyme A biosynthesis, pantothenate => CoA (module M00120, complete in this genome)
1) Pantothenate => D-4'-Phosphopantothenate. ATP + Pantothenate <=> ADP + D-4'-Phosphopantothenate (R03018, EC 2.7.1.33). Catalysed by type II pantothenate kinase: pank2 (137877593), pank1a (137890250).
2) D-4'-Phosphopantothenate => (R)-4'-Phosphopantothenoyl-L-cysteine. ATP + D-4'-Phosphopantothenate + L-Cysteine <=> AMP + Diphosphate + (R)-4'-Phosphopantothenoyl-L-cysteine (R04230, EC 6.3.2.51). Catalysed by phosphopantothenate---cysteine ligase (ATP): ppcs (137873829).
3) (R)-4'-Phosphopantothenoyl-L-cysteine => Pantetheine 4'-phosphate. (R)-4'-Phosphopantothenoyl-L-cysteine <=> Pantetheine 4'-phosphate + CO2 (R03269, EC 4.1.1.36). Catalysed by phosphopantothenoylcysteine decarboxylase: ppcdc (137880957).
4) Pantetheine 4'-phosphate => Dephospho-CoA. ATP + Pantetheine 4'-phosphate <=> Diphosphate + Dephospho-CoA (R03035, EC 2.7.7.3). Catalysed by phosphopantetheine adenylyltransferase / dephospho-CoA kinase: coasy (137886753).
5) Dephospho-CoA => CoA. ATP + Dephospho-CoA <=> ADP + CoA (R00130, EC 2.7.1.24). Catalysed by dephospho-CoA kinase: dcakd (137886724); phosphopantetheine adenylyltransferase / dephospho-CoA kinase: coasy.

Molybdenum cofactor biosynthesis, GTP => molybdenum cofactor (module M00880, complete in this genome)
1) GTP => (8S)-3',8-Cyclo-7,8-dihydroguanosine 5'-triphosphate. GTP + S-Adenosyl-L-methionine + Reduced acceptor <=> (8S)-3',8-Cyclo-7,8-dihydroguanosine 5'-triphosphate + 5'-Deoxyadenosine + L-Methionine + Acceptor (R09394, EC 4.1.99.22). Catalysed by GTP 3',8-cyclase / cyclic pyranopterin monophosphate synthase: mocs1 (137877675).
2) (8S)-3',8-Cyclo-7,8-dihydroguanosine 5'-triphosphate => Precursor Z. (8S)-3',8-Cyclo-7,8-dihydroguanosine 5'-triphosphate + H2O <=> Precursor Z + Diphosphate (R11372, EC 4.6.1.17). Catalysed by GTP 3',8-cyclase / cyclic pyranopterin monophosphate synthase: mocs1.
3) Precursor Z => Molybdopterin. Precursor Z + 2 Thiocarboxy-[sulfur-carrier protein] <=> Molybdopterin + 2 Sulfur-carrier protein (R09395, EC 2.8.1.12). Catalysed by molybdopterin synthase catalytic subunit: mocs2 (137869408).
4) Molybdopterin => Adenylated molybdopterin. ATP + Molybdopterin <=> Diphosphate + Adenylated molybdopterin (R09726, EC 2.7.7.75). Catalysed by gephyrin: gphna (137877695), gphnb (137892340).
5) Adenylated molybdopterin => Molybdoenzyme molybdenum cofactor. Adenylated molybdopterin + Molybdate <=> Molybdoenzyme molybdenum cofactor + AMP + H2O (R09735, EC 2.10.1.1). Catalysed by gephyrin: gphna, gphnb.

Lipoic acid biosynthesis, animals and bacteria, octanoyl-ACP => dihydrolipoyl-H => dihydrolipoyl-E2 (module M00883, complete in this genome)
1) Octanoyl-[acp] => [Glycine cleavage system H]-N6-octanoyl-L-lysine. Octanoyl-[acp] + Glycine cleavage system H <=> [Glycine cleavage system H]-N6-octanoyl-L-lysine + Acyl-carrier protein (R12428, EC 2.3.1.181). Catalysed by lipoyl(octanoyl) transferase 2: lipt2 (137868398).
2) [Glycine cleavage system H]-N6-octanoyl-L-lysine => Dihydrolipoylprotein. [Glycine cleavage system H]-N6-octanoyl-L-lysine + [Fe-S] cluster scaffold protein carrying a [4Fe-4S]2+ cluster + 2 S-Adenosyl-L-methionine + 2 Reduced [2Fe-2S] ferredoxin + 8 H+ <=> Dihydrolipoylprotein + [Fe-S] cluster scaffold protein + 2 Hydrogen sulfide + 4 Fe2+ + 2 L-Methionine + 2 5'-Deoxyadenosine + 2 Oxidized [2Fe-2S] ferredoxin (R12424, EC 2.8.1.8). Catalysed by lipoyl synthase: lias (137868587).
3) Dihydrolipoylprotein => Enzyme N6-(dihydrolipoyl)lysine. Dihydrolipoylprotein + Lipoyl-carrier protein E2 <=> Glycine cleavage system H + Enzyme N6-(dihydrolipoyl)lysine (R12432, EC 2.3.1.204). Catalysed by lipoyltransferase 1: lipt1 (137887874).

Glutathione biosynthesis, glutamate => glutathione (module M00118, complete in this genome)
1) L-Glutamate => gamma-L-Glutamyl-L-cysteine. ATP + L-Glutamate + L-Cysteine <=> ADP + Orthophosphate + gamma-L-Glutamyl-L-cysteine (R00894, EC 6.3.2.2). Catalysed by glutamate---cysteine ligase catalytic subunit: gclc (137881674); glutamate---cysteine ligase regulatory subunit: gclm (137870241).
2) gamma-L-Glutamyl-L-cysteine => Glutathione. ATP + gamma-L-Glutamyl-L-cysteine + Glycine <=> ADP + Orthophosphate + Glutathione (R00497, EC 6.3.2.3). Catalysed by glutathione synthase: gss (137889623).

Ubiquinone biosynthesis, eukaryotes, 4-hydroxybenzoate + polyprenyl-PP => ubiquinone (module M00128, partly present)
1) 4-Hydroxybenzoate + all-trans-Polyprenyl diphosphate => 4-Hydroxy-3-polyprenylbenzoate. all-trans-Polyprenyl diphosphate + 4-Hydroxybenzoate <=> 4-Hydroxy-3-polyprenylbenzoate + Diphosphate (R05000, EC 2.5.1.39). Catalysed by 4-hydroxybenzoate polyprenyltransferase: coq2 (137879998).
2) 4-Hydroxy-3-polyprenylbenzoate => 3,4-Dihydroxy-5-polyprenylbenzoate. 4-Hydroxy-3-polyprenylbenzoate + 2 Reduced [2Fe-2S] ferredoxin + Oxygen + 2 H+ <=> 3,4-Dihydroxy-5-polyprenylbenzoate + 2 Oxidized [2Fe-2S] ferredoxin + H2O (R08770, EC 1.14.15.45). Catalysed by 4-hydroxy-3-polyprenylbenzoate 5-hydroxylase / 2-methoxy-6-polyprenylphenol 4-hydroxylase: coq6 (137869539).
3) 3,4-Dihydroxy-5-polyprenylbenzoate => 3-Methoxy-4-hydroxy-5-polyprenylbenzoate. 3,4-Dihydroxy-5-polyprenylbenzoate + S-Adenosyl-L-methionine <=> 3-Methoxy-4-hydroxy-5-polyprenylbenzoate + S-Adenosyl-L-homocysteine (R08771, EC 2.1.1.114). Catalysed by polyprenyldihydroxybenzoate methyltransferase / 3-demethylubiquinol 3-O-methyltransferase: coq3 (137887235).
4) 3-Methoxy-4-hydroxy-5-polyprenylbenzoate => 2-Polyprenyl-6-methoxyphenol. 3-Methoxy-4-hydroxy-5-polyprenylbenzoate <=> 2-Polyprenyl-6-methoxyphenol + CO2 (R08772, EC 4.1.1.130). Catalysed by 4-hydroxy-3-methoxy-5-polyprenylbenzoate decarboxylase: coq4 (137869102).
5) 2-Polyprenyl-6-methoxyphenol => 2-Methoxy-6-all-trans-polyprenyl-1,4-benzoquinol. 2-Polyprenyl-6-methoxyphenol + 2 Reduced [2Fe-2S] ferredoxin + Oxygen + 2 H+ <=> 2-Methoxy-6-all-trans-polyprenyl-1,4-benzoquinol + 2 Oxidized [2Fe-2S] ferredoxin + H2O (R13426, EC 1.14.15.46). Catalysed by 4-hydroxy-3-polyprenylbenzoate 5-hydroxylase / 2-methoxy-6-polyprenylphenol 4-hydroxylase: coq6.
6) 2-Methoxy-6-all-trans-polyprenyl-1,4-benzoquinol => 5-Methoxy-2-methyl-3-(all-trans-polyprenyl)benzene-1,4-diol. Reaction R09737. No gene is listed for this step.
7) 5-Methoxy-2-methyl-3-(all-trans-polyprenyl)benzene-1,4-diol => 2-Polyprenyl-3-methyl-6-methoxy-1,4-benzoquinone. Reaction R13456. No gene is listed for this step.
8) 2-Polyprenyl-3-methyl-6-methoxy-1,4-benzoquinone => 2-Polyprenyl-3-methyl-5-hydroxy-6-methoxy-1,4-benzoquinone. 2-Polyprenyl-3-methyl-6-methoxy-1,4-benzoquinone + NADH + Oxygen <=> 2-Polyprenyl-3-methyl-5-hydroxy-6-methoxy-1,4-benzoquinone + NAD+ + H2O (R13408, EC 1.14.13.253). Catalysed by 3-demethoxyubiquinone 3-hydroxylase (NADH): coq7 (137886456).
9) 2-Polyprenyl-3-methyl-5-hydroxy-6-methoxy-1,4-benzoquinone => Ubiquinone. 2-Polyprenyl-3-methyl-5-hydroxy-6-methoxy-1,4-benzoquinone + S-Adenosyl-L-methionine <=> Ubiquinone + S-Adenosyl-L-homocysteine (R08781, EC 2.1.1.64). Catalysed by polyprenyldihydroxybenzoate methyltransferase / 3-demethylubiquinol 3-O-methyltransferase: coq3.

Ascorbate biosynthesis, animals, glucose-1P => ascorbate (module M00129, partly present)
1) D-Glucose 1-phosphate => UDP-glucose. UTP + D-Glucose 1-phosphate <=> Diphosphate + UDP-glucose (R00289, EC 2.7.7.9). Catalysed by UTP--glucose-1-phosphate uridylyltransferase: ugp2b (137872224), 137885496.
2) UDP-glucose => UDP-glucuronate. UDP-glucose + H2O + 2 NAD+ <=> UDP-glucuronate + 2 NADH + 2 H+ (R00286, EC 1.1.1.22). Catalysed by UDPglucose 6-dehydrogenase: ugdh (137868586).
3) UDP-glucuronate => beta-D-Glucuronoside. UDP-glucuronate + ROH <=> UDP + beta-D-Glucuronoside (R01383, EC 2.4.1.17). Catalysed by glucuronosyltransferase: ugt5g1 (137874696), ugt5d1 (137876717), 137879793, 137879859, 137879861, 137879862, 137887398, 137887399, ugt5c1 (137887806), 137892627, 137892761, 137892768, 137892776, 137892784, 137892793, 137892802, 137892811, 137892822, 137892829, 137892839.
4) beta-D-Glucuronoside => D-Glucuronate. H2O + beta-D-Glucuronoside <=> D-Glucuronate + Alcohol (R01478, EC 3.2.1.31). Catalysed by beta-glucuronidase: gusb (137886831).
5) D-Glucuronate => L-Gulonate. L-Gulonate + NADP+ <=> D-Glucuronate + NADPH + H+ (R01481, EC 1.1.1.2). Catalysed by alcohol dehydrogenase (NADP+): akr1a1a (137866752), akr1a1b (137870559).
6) L-Gulonate => L-Gulono-1,4-lactone. L-Gulono-1,4-lactone + H2O <=> L-Gulonate (R02933, EC 3.1.1.17). Catalysed by gluconolactonase: rgn (137887306).
7) L-Gulono-1,4-lactone => Ascorbate. Reaction R03184 then R00647 or R10053. No gene is listed for this step.

De novo pyrimidine biosynthesis, glutamine (+ PRPP) => UMP (module M00051, partly present)
1) L-Glutamine => Carbamoyl phosphate. 2 ATP + L-Glutamine + HCO3- + H2O <=> 2 ADP + Orthophosphate + L-Glutamate + Carbamoyl phosphate (R00575, EC 6.3.5.5). Catalysed by carbamoyl-phosphate synthase / aspartate carbamoyltransferase / dihydroorotase: cad (137870992).
2) Carbamoyl phosphate => N-Carbamoyl-L-aspartate. Carbamoyl phosphate + L-Aspartate <=> Orthophosphate + N-Carbamoyl-L-aspartate (R01397, EC 2.1.3.2). Catalysed by carbamoyl-phosphate synthase / aspartate carbamoyltransferase / dihydroorotase: cad.
3) N-Carbamoyl-L-aspartate => (S)-Dihydroorotate. (S)-Dihydroorotate + H2O <=> N-Carbamoyl-L-aspartate (R01993, EC 3.5.2.3). Catalysed by carbamoyl-phosphate synthase / aspartate carbamoyltransferase / dihydroorotase: cad.
4) (S)-Dihydroorotate => Orotate. (S)-Dihydroorotate + Quinone <=> Orotate + Hydroquinone (R01868, EC 1.3.5.2). Catalysed by dihydroorotate dehydrogenase: dhodh (137874213).
5) Orotate + 5-Phospho-alpha-D-ribose 1-diphosphate => Orotidine 5'-phosphate. Orotidine 5'-phosphate + Diphosphate <=> Orotate + 5-Phospho-alpha-D-ribose 1-diphosphate (R01870, EC 2.4.2.10). Catalysed by uridine monophosphate synthetase: umps (137866009).
6) Orotidine 5'-phosphate => UMP. Orotidine 5'-phosphate <=> UMP + CO2 (R00965, EC 4.1.1.23). Catalysed by uridine monophosphate synthetase: umps.

Heme biosynthesis, bacteria, glutamyl-tRNA => coproporphyrin III => heme (module M00926, partly present)
1) L-Glutamyl-tRNA(Glu) => (S)-4-Amino-5-oxopentanoate. Reaction R04109. No gene is listed for this step.
2) (S)-4-Amino-5-oxopentanoate => 5-Aminolevulinate. Reaction R02272. No gene is listed for this step.
3) 5-Aminolevulinate => Porphobilinogen. Reaction R00036 (alad), as in step 2 of module M00868.
4) Porphobilinogen => Hydroxymethylbilane. Reaction R00084 (137868648), as in step 3 of module M00868.
5) Hydroxymethylbilane => Uroporphyrinogen III. Reaction R03165 (uros), as in step 4 of module M00868.
6) Uroporphyrinogen III => Coproporphyrinogen III. Reaction R03197 (urod), as in step 5 of module M00868.
7) Coproporphyrinogen III => Coproporphyrin III. Coproporphyrinogen III + 3 Oxygen <=> Coproporphyrin III + 3 Hydrogen peroxide (R04178, EC 1.3.3.15). Catalysed by protoporphyrinogen/coproporphyrinogen III oxidase: ppox.
8) Coproporphyrin III => Fe-coproporphyrin III. Fe-coproporphyrin III + 2 H+ <=> Coproporphyrin III + Fe2+ (R11329, EC 4.99.1.9). Catalysed by protoporphyrin/coproporphyrin ferrochelatase: fech.
9) Fe-coproporphyrin III => Heme. Reaction R11522. No gene is listed for this step.

NAD biosynthesis, aspartate => quinolinate => NAD (module M00115, partly present)
1) L-Aspartate => Iminoaspartate. L-Aspartate + NAD+ <=> Iminoaspartate + NADH + H+ (R07410, EC 1.4.1.21). Catalysed by aspartate dehydrogenase: aspdh (137885611). Alternatively: L-Aspartate + NADP+ <=> Iminoaspartate + NADPH + H+ (R07407, EC 1.4.1.21). Catalysed by aspartate dehydrogenase: aspdh.
2) Iminoaspartate => Quinolinate. Reaction R04292. No gene is listed for this step.
3) Quinolinate => Nicotinate D-ribonucleotide. Reaction R03348 (137866400), as in step 7 of module M00912.
4) Nicotinate D-ribonucleotide => Deamino-NAD+. Reaction R03005 (137866613, nmnat2, 137888127, nmnat1), as in step 8 of module M00912.
5) Deamino-NAD+ => NAD+. Reaction R00257 (137888566), as in step 9 of module M00912.

Lipoic acid biosynthesis, plants and bacteria, octanoyl-ACP => dihydrolipoyl-E2/H (module M00881, partly present)
1) Octanoyl-[acp] => [Lipoyl-carrier protein E2]-N6-octanoyl-L-lysine. Octanoyl-[acp] + Lipoyl-carrier protein E2 <=> [Lipoyl-carrier protein E2]-N6-octanoyl-L-lysine + Acyl-carrier protein (R12427, EC 2.3.1.181). Catalysed by lipoyltransferase 1: lipt1.
2) [Lipoyl-carrier protein E2]-N6-octanoyl-L-lysine => Enzyme N6-(dihydrolipoyl)lysine. [Lipoyl-carrier protein E2]-N6-octanoyl-L-lysine + [Fe-S] cluster scaffold protein carrying a [4Fe-4S]2+ cluster + 2 S-Adenosyl-L-methionine + 2 Reduced [2Fe-2S] ferredoxin + 8 H+ <=> Enzyme N6-(dihydrolipoyl)lysine + [Fe-S] cluster scaffold protein + 2 Hydrogen sulfide + 4 Fe2+ + 2 L-Methionine + 2 5'-Deoxyadenosine + 2 Oxidized [2Fe-2S] ferredoxin (R12423, EC 2.8.1.8). Catalysed by lipoyl synthase: lias.
3) From the substrate of step 1: Octanoyl-[acp] => [Glycine cleavage system H]-N6-octanoyl-L-lysine. Reaction R12428 (lipt2), as in step 1 of module M00883.
4) [Glycine cleavage system H]-N6-octanoyl-L-lysine => Dihydrolipoylprotein. Reaction R12424 (lias), as in step 2 of module M00883.

Further reactions
* L-Glutamate => L-Glutamyl-tRNA(Glu). tRNA(Glu) + L-Glutamate + ATP <=> L-Glutamyl-tRNA(Glu) + Diphosphate + AMP (R05578, EC 6.1.1.17). Catalysed by glutamyl-tRNA synthetase: ears2 (137885442); bifunctional glutamyl/prolyl-tRNA synthetase: eprs1 (137887426).
* Malonyl-[acp] methyl ester => 3-Ketoglutaryl-[acp] methyl ester. Malonyl-[acp] methyl ester + Malonyl-[acyl-carrier protein] <=> 3-Ketoglutaryl-[acp] methyl ester + CO2 + Acyl-carrier protein (R10115, EC 2.3.1.179). Catalysed by 3-oxoacyl-[acyl-carrier-protein] synthase II: oxsm (137868067).
* Glutaryl-[acp] methyl ester => 3-Ketopimeloyl-[acp] methyl ester. Glutaryl-[acp] methyl ester + Malonyl-[acyl-carrier protein] <=> 3-Ketopimeloyl-[acp] methyl ester + CO2 + Acyl-carrier protein (R10119, EC 2.3.1.179). Catalysed by 3-oxoacyl-[acyl-carrier-protein] synthase II: oxsm.
* Riboflavin => FMN. ATP + Riboflavin <=> ADP + FMN (R00549, EC 2.7.1.26). Catalysed by riboflavin kinase: rfk (137867324).
* FMN => FAD. ATP + FMN <=> Diphosphate + FAD (R00161, EC 2.7.7.2). Catalysed by FAD synthetase: flad1 (137891500).
* Cob(II)yrinate a,c diamide => Adenosyl cobyrinate a,c diamide. 2 ATP + 2 Cob(II)yrinate a,c diamide + [Reduced NADPH---hemoprotein reductase] <=> 2 Triphosphate + 2 Adenosyl cobyrinate a,c diamide + [Oxidized NADPH---hemoprotein reductase] (R12184, EC 2.5.1.17). Catalysed by cob(I)alamin adenosyltransferase: mmab (137867362).
* D-Fructose 6-phosphate => D-Mannose 6-phosphate. D-Mannose 6-phosphate <=> D-Fructose 6-phosphate (R00772, EC 5.3.1.8). Catalysed by mannose-6-phosphate isomerase: mpi (137886303).
* D-Mannose 6-phosphate <=> D-Mannose 1-phosphate (R01818, EC 5.4.2.8). Catalysed by phosphomannomutase: 137878287, pmm2 (137884684).
* D-Mannose 1-phosphate => GDP-mannose. GTP + D-Mannose 1-phosphate <=> Diphosphate + GDP-mannose (R00885, EC 2.7.7.13). Catalysed by mannose-1-phosphate guanylyltransferase: gmppb (137880724), gmppaa (137892595).
* Dihydropteroate => Dihydrofolate. ATP + Dihydropteroate + L-Glutamate <=> ADP + Orthophosphate + Dihydrofolate (R02237, EC 6.3.2.17). Catalysed by folylpolyglutamate synthase: fpgs (137868777).
* Dihydrofolate <=> Tetrahydrofolate. Tetrahydrofolate + NAD+ <=> Dihydrofolate + NADH + H+ (R00936, EC 1.5.1.3). Catalysed by dihydrofolate reductase: zgc:153031 (137881230), dhfr (137890164).
* Dihydrofolate <=> Tetrahydrofolate. Tetrahydrofolate + NADP+ <=> Dihydrofolate + NADPH + H+ (R00939, EC 1.5.1.3). Catalysed by dihydrofolate reductase: zgc:153031, dhfr.
* 2-Oxo-3-hydroxy-4-phosphobutanoate <=> O-Phospho-4-hydroxy-L-threonine. O-Phospho-4-hydroxy-L-threonine + 2-Oxoglutarate <=> 2-Oxo-3-hydroxy-4-phosphobutanoate + L-Glutamate (R05085, EC 2.6.1.52). Catalysed by phosphoserine aminotransferase: psat1 (137867040).
* Pyridoxine phosphate => Pyridoxal phosphate. Pyridoxine phosphate + Oxygen <=> Hydrogen peroxide + Pyridoxal phosphate (R00278, EC 1.4.3.5). Catalysed by pyridoxamine 5'-phosphate oxidase: pnpo (137891963).
* Thiamin monophosphate => Thiamine. Thiamin monophosphate + H2O <=> Thiamine + Orthophosphate (R02135, EC 3.1.3.1). Catalysed by alkaline phosphatase: alp3 (137869053), 137870132, 137870133, alpl (137873998).
* Thiamine => Thiamin diphosphate. ATP + Thiamine <=> AMP + Thiamin diphosphate (R00619, EC 2.7.6.2). Catalysed by thiamine pyrophosphokinase: tpk1 (137871784).
* L-Valine <=> 3-Methyl-2-oxobutanoic acid. L-Valine + 2-Oxoglutarate <=> 3-Methyl-2-oxobutanoic acid + L-Glutamate (R01214, EC 2.6.1.42). Catalysed by branched-chain amino acid aminotransferase: bcat1 (137877077), bcat2 (137884095).
* 3-Aminopropanal => beta-Alanine. 3-Aminopropanal + NAD+ + H2O <=> beta-Alanine + NADH + H+ (R00904, EC 1.2.1.3). Catalysed by aldehyde dehydrogenase (NAD+): aldh3a2b (137876501), 137876653, 137876670, 137890466, aldh16a1 (137892113).
* 7,8-Dihydroneopterin 3'-triphosphate => 7,8-Dihydroneopterin. 7,8-Dihydroneopterin 3'-triphosphate + 3 H2O <=> 7,8-Dihydroneopterin + 3 Orthophosphate (R04620, EC 3.1.3.1). Catalysed by alkaline phosphatase: alp3, 137870132, 137870133, alpl.
* Phylloquinol => Vitamin K1 epoxide. Gla protein + Vitamin K1 epoxide + H2O <=> Gla protein precursor + Phylloquinol + CO2 + Oxygen (R05144, EC 4.1.1.90). Catalysed by vitamin K-dependent gamma-carboxylase: ggcx (137868995).
* Vitamin K1 epoxide => Phylloquinone. Phylloquinone + Oxidized dithiothreitol + H2O <=> Vitamin K1 epoxide + Dithiothreitol (R03511, EC 1.17.4.4). Catalysed by vitamin-K-epoxide reductase (warfarin-sensitive): vkorc1l1 (137886819).
* Phylloquinone => Phylloquinol. Phylloquinone + NADH + H+ <=> Phylloquinol + NAD+ (R03816, EC 1.6.5.2). Catalysed by NAD(P)H dehydrogenase (quinone): nqo1 (137882170), 137891012, 137891017, 137891026.
* Heme O => Heme A. Heme O + H2O + 2 Acceptor <=> Heme A + 2 Reduced acceptor (R07412, EC 1.17.99.9). Catalysed by heme a synthase: cox15 (137881044).
* GTP => 7,8-Dihydroneopterin 3'-triphosphate. GTP + H2O <=> 7,8-Dihydroneopterin 3'-triphosphate + Formate (R00424, EC 3.5.4.16). Catalysed by GTP cyclohydrolase IA: gch1 (137882168), 137890723.
* 7,8-Dihydroneopterin 3'-triphosphate => 6-Pyruvoyltetrahydropterin. 7,8-Dihydroneopterin 3'-triphosphate <=> 6-Pyruvoyltetrahydropterin + Triphosphate (R04286, EC 4.2.3.12). Catalysed by 6-pyruvoyltetrahydropterin/6-carboxytetrahydropterin synthase: pts (137886733).
* 6-Pyruvoyltetrahydropterin => Tetrahydrobiopterin. Tetrahydrobiopterin + 2 NADP+ <=> 6-Pyruvoyltetrahydropterin + 2 NADPH + 2 H+ (R08208, EC 1.1.1.153). Catalysed by sepiapterin reductase: sprb (137867394), 137868783.
* Menaquinol => 2,3-Epoxymenaquinone. 2,3-Epoxymenaquinone + Gla protein + H2O <=> Menaquinol + Gla protein precursor + CO2 + Oxygen (R09991, EC 4.1.1.90). Catalysed by vitamin K-dependent gamma-carboxylase: ggcx.
* 2,3-Epoxymenaquinone => Menaquinone. 2,3-Epoxymenaquinone + Dithiothreitol <=> Menaquinone + Oxidized dithiothreitol + H2O (R09992, EC 1.17.4.4). Catalysed by vitamin-K-epoxide reductase (warfarin-sensitive): vkorc1l1.
* Menaquinone => Menaquinol. Menaquinone + H+ + NADH <=> Menaquinol + NAD+ (R02964, EC 1.6.5.2). Catalysed by NAD(P)H dehydrogenase (quinone): nqo1, 137891012, 137891017, 137891026.
* NAD+ => NADP+. ATP + NAD+ <=> ADP + NADP+ (R00104, EC 2.7.1.23). Catalysed by NAD+ kinase: nadk2 (137868782), nadka (137889186), nadkb (137892880).
* Dihydrofolate <=> Folate. Dihydrofolate + NAD+ <=> Folate + NADH + H+ (R02235, EC 1.5.1.3). Catalysed by dihydrofolate reductase: zgc:153031, dhfr.
* Folate => Tetrahydrofolate. Tetrahydrofolate + 2 NAD+ <=> Folate + 2 NADH + 2 H+ (R00937, EC 1.5.1.3). Catalysed by dihydrofolate reductase: zgc:153031, dhfr.
* Tetrahydrofolate <=> THF-L-glutamate. ATP + Tetrahydrofolate + L-Glutamate <=> ADP + Orthophosphate + THF-L-glutamate (R00942, EC 6.3.2.17). Catalysed by folylpolyglutamate synthase: fpgs.
* Folate => Tetrahydrofolate. Tetrahydrofolate + 2 NADP+ <=> Folate + 2 NADPH + 2 H+ (R00940, EC 1.5.1.3). Catalysed by dihydrofolate reductase: zgc:153031, dhfr.
* Dihydrofolate <=> Folate. Dihydrofolate + NADP+ <=> Folate + NADPH + H+ (R02236, EC 1.5.1.3). Catalysed by dihydrofolate reductase: zgc:153031, dhfr.
* Enzyme N6-(dihydrolipoyl)lysine <=> Enzyme N6-(lipoyl)lysine. Enzyme N6-(dihydrolipoyl)lysine + NAD+ <=> Enzyme N6-(lipoyl)lysine + NADH + H+ (R07618, EC 1.8.1.4). Catalysed by dihydrolipoyl dehydrogenase: dldh (137881390).
* beta-Carotene => Retinal. beta-Carotene + Oxygen <=> 2 Retinal (R00032, EC 1.13.11.63). Catalysed by beta-carotene 15,15'-dioxygenase: bco1 (137871615), bco1l (137887850).
* Pyridoxal <=> Pyridoxal phosphate. Pyridoxal phosphate + H2O <=> Pyridoxal + Orthophosphate (R00173, EC 3.1.3.74). Catalysed by pyridoxal phosphatase: pdxp (137867060); pyridoxal phosphate phosphatase PHOSPHO2: phospho2 (137872483).
* Pyridoxal <=> Pyridoxal phosphate. ATP + Pyridoxal <=> ADP + Pyridoxal phosphate (R00174, EC 2.7.1.35). Catalysed by pyridoxine kinase: 137888617, 137892571.
* L-Methionine => S-Adenosyl-L-methionine. Orthophosphate + Diphosphate + S-Adenosyl-L-methionine <=> ATP + L-Methionine + H2O (R00177, EC 2.5.1.6). Catalysed by S-adenosylmethionine synthetase: mat2ab (137867122), mat2aa (137868990), mat2al (137869218), mat1a (137880599), 137891928.
* Nicotinate => Nicotinate D-ribonucleotide. Nicotinate D-ribonucleotide + Diphosphate + ADP + Orthophosphate <=> Nicotinate + 5-Phospho-alpha-D-ribose 1-diphosphate + ATP + H2O + H+ (R01724, EC 6.3.4.21). Catalysed by nicotinate phosphoribosyltransferase: naprt (137883557).
* Cob(I)alamin => Cobamide coenzyme. ATP + Cob(I)alamin <=> Triphosphate + Cobamide coenzyme (R01492, EC 2.5.1.17). Catalysed by cob(I)alamin adenosyltransferase: mmab.
* Pyridoxine <=> Pyridoxine phosphate. ATP + Pyridoxine <=> ADP + Pyridoxine phosphate (R01909, EC 2.7.1.35). Catalysed by pyridoxine kinase: 137888617, 137892571.
* Pyridoxine <=> Pyridoxine phosphate. Pyridoxine + Orthophosphate <=> Pyridoxine phosphate + H2O (R01911, EC 3.1.3.74). Catalysed by pyridoxal phosphatase: pdxp; pyridoxal phosphate phosphatase PHOSPHO2: phospho2.
* Retinol <=> Retinal. Retinol + NAD+ <=> Retinal + NADH + H+ (R02124, EC 1.1.1.105). Catalysed by all-trans-retinol dehydrogenase (NAD+): 137892632.
* 3-(4-Hydroxyphenyl)pyruvate => Homogentisate. 3-(4-Hydroxyphenyl)pyruvate + Oxygen <=> Homogentisate + CO2 (R02521, EC 1.13.11.27). Catalysed by 4-hydroxyphenylpyruvate dioxygenase: hpdb (137867096), hpda (137886858).
* L-Cysteine => [Enzyme]-S-sulfanylcysteine. [Enzyme]-cysteine + L-Cysteine <=> [Enzyme]-S-sulfanylcysteine + L-Alanine (R07460, EC 2.8.1.7). Catalysed by cysteine desulfurase: nfs1 (137880558).
* Retinol <=> Retinal. Retinol + NADP+ <=> Retinal + NADPH + H+ (R08379, EC 1.1.1.300). Catalysed by short-chain dehydrogenase/reductase 3: dhrs3b (137874002); retinol dehydrogenase 12: si:dkey-73n8.3 (137871782), zgc:112332 (137871783), 137871987, rdh12 (137880266), 137881160, crdhl (137887056), si:ch211-107o10.3 (137887644).
* 7,8-Dihydrobiopterin => Tetrahydrobiopterin. Tetrahydrobiopterin + NADP+ <=> 7,8-Dihydrobiopterin + NADPH + H+ (R11765, EC 1.5.1.3). Catalysed by dihydrofolate reductase: zgc:153031, dhfr.
* THF-polyglutamate <=> THF-polyglutamate. ATP + THF-polyglutamate(n) + L-Glutamate <=> ADP + Orthophosphate + THF-polyglutamate(n+1) (R04241, EC 6.3.2.17). Catalysed by folylpolyglutamate synthase: fpgs.
* THF-polyglutamate => Tetrahydrofolate. THF-polyglutamate + (n-1) H2O <=> Tetrahydrofolate + (n-1) L-Glutamate (R04242, EC 3.4.19.9). Catalysed by gamma-glutamyl hydrolase: ggh (137872031), 137872033, zgc:171566 (137880788).

Modules complete in this genome
* Adenine ribonucleotide biosynthesis, IMP => ADP,ATP (M00049)
* Pyrimidine ribonucleotide biosynthesis, UMP => UDP/UTP,CDP/CTP (M00052)
* C1-unit interconversion, eukaryotes (M00141)
* Glutathione biosynthesis, glutamate => glutathione (M00118)
* Coenzyme A biosynthesis, pantothenate => CoA (M00120)
* Heme biosynthesis, animals and fungi, glycine => heme (M00868)
* Tetrahydrobiopterin biosynthesis, GTP => BH4 (M00842)
* Lipoic acid biosynthesis, eukaryotes, octanoyl-ACP => dihydrolipoyl-H (M00882)
* Lipoic acid biosynthesis, animals and bacteria, octanoyl-ACP => dihydrolipoyl-H => dihydrolipoyl-E2 (M00883)
* Molybdenum cofactor biosynthesis, GTP => molybdenum cofactor (M00880)
* NAD biosynthesis, tryptophan => quinolinate => NAD (M00912)
